2-Oxocarboxylic acid metabolism - Clostridium kluyveri DSM 555
KEGG pathway ckl01210
Organism: Clostridium kluyveri DSM 555 (Prokaryotes > Bacteria > Clostridia > Clostridium)
Derived from the reference map by orthology, which does not show that the pathway is active here.
Class: Pathway map

2-Oxocarboxylic acids, also called 2-oxo acids and alpha-keto acids, are the most elementary set of metabolites that includes pyruvate (2-oxopropanoate), 2-oxobutanoate, oxaloacetate (2-oxosuccinate) and 2-oxoglutarate. This diagram illustrates the architecture of chain extension and modification reaction modules for 2-oxocarboxylic acids. The chain extension module RM001 is a tricarboxylic pathway where acetyl-CoA derived carbon is used to extend the chain length by one. The chain modification modules RM002 (including RM032) and RM033, together with a reductive amination step (RC00006 or RC00036), generate basic and branched-chain amino acids, respectively. The modification module RM030 is used in the biosynthesis of glucosinolates, a class of plant secondary metabolites, for conversion to oxime followed by addition of thio-glucose moiety. Furthermore, the chain extension from 2-oxoadipate to 2-oxosuberate is followed by coenzyme B biosynthesis in methonogenic archaea.

## Valine/isoleucine biosynthesis, pyruvate => valine / 2-oxobutanoate => isoleucine (module M00019, complete in this genome)
1. Pyruvate => (S)-2-Acetolactate. (S)-2-Acetolactate + CO2 <=> 2 Pyruvate (R00226, EC 2.2.1.6). Catalysed by acetolactate synthase I/II/III large subunit: ilvB1 (CKL_1081), ilvI (CKL_1618), ilvB2 (CKL_2103); acetolactate synthase I/III small subunit: ilvH (CKL_1617).
2. (S)-2-Acetolactate <=> 3-Hydroxy-3-methyl-2-oxobutanoic acid (R05071, EC 1.1.1.86). Catalysed by ketol-acid reductoisomerase: ilvC1 (CKL_1080), ilvC2 (CKL_1089).
3. 3-Hydroxy-3-methyl-2-oxobutanoic acid => (R)-2,3-Dihydroxy-3-methylbutanoate. (R)-2,3-Dihydroxy-3-methylbutanoate + NADP+ <=> 3-Hydroxy-3-methyl-2-oxobutanoic acid + NADPH + H+ (R04440, EC 1.1.1.86). Catalysed by ketol-acid reductoisomerase: ilvC1, ilvC2.
- Alternative to steps 2-3: (S)-2-Acetolactate => (R)-2,3-Dihydroxy-3-methylbutanoate. (R)-2,3-Dihydroxy-3-methylbutanoate + NADP+ <=> (S)-2-Acetolactate + NADPH + H+ (R04439, EC 1.1.1.86). Catalysed by ketol-acid reductoisomerase: ilvC1, ilvC2.
4. (R)-2,3-Dihydroxy-3-methylbutanoate => 3-Methyl-2-oxobutanoic acid. (R)-2,3-Dihydroxy-3-methylbutanoate <=> 3-Methyl-2-oxobutanoic acid + H2O (R04441, EC 4.2.1.9). Catalysed by dihydroxy-acid dehydratase: ilvD (CKL_1693).
5. 3-Methyl-2-oxobutanoic acid <=> L-Valine. L-Valine + 2-Oxoglutarate <=> 3-Methyl-2-oxobutanoic acid + L-Glutamate (R01214, EC 2.6.1.42). Catalysed by branched-chain amino acid aminotransferase: ilvE2 (CKL_2135), ilvE3 (CKL_3620).
6. New starting compound: 2-Oxobutanoate => (S)-2-Aceto-2-hydroxybutanoate. Pyruvate + 2-Oxobutanoate <=> (S)-2-Aceto-2-hydroxybutanoate + CO2 (R08648, EC 2.2.1.6). Catalysed by acetolactate synthase I/II/III large subunit: ilvB1, ilvI, ilvB2; acetolactate synthase I/III small subunit: ilvH.
7. (S)-2-Aceto-2-hydroxybutanoate <=> (R)-3-Hydroxy-3-methyl-2-oxopentanoate (R05069, EC 1.1.1.86). Catalysed by ketol-acid reductoisomerase: ilvC1, ilvC2.
8. (R)-3-Hydroxy-3-methyl-2-oxopentanoate => (R)-2,3-Dihydroxy-3-methylpentanoate. (R)-2,3-Dihydroxy-3-methylpentanoate + NADP+ <=> (R)-3-Hydroxy-3-methyl-2-oxopentanoate + NADPH + H+ (R05068, EC 1.1.1.86). Catalysed by ketol-acid reductoisomerase: ilvC1, ilvC2.
9. (R)-2,3-Dihydroxy-3-methylpentanoate => (S)-3-Methyl-2-oxopentanoic acid. (R)-2,3-Dihydroxy-3-methylpentanoate <=> (S)-3-Methyl-2-oxopentanoic acid + H2O (R05070, EC 4.2.1.9). Catalysed by dihydroxy-acid dehydratase: ilvD.
10. (S)-3-Methyl-2-oxopentanoic acid <=> L-Isoleucine. L-Isoleucine + 2-Oxoglutarate <=> (S)-3-Methyl-2-oxopentanoic acid + L-Glutamate (R02199, EC 2.6.1.42). Catalysed by branched-chain amino acid aminotransferase: ilvE2, ilvE3.

## Citrate cycle, first carbon oxidation, oxaloacetate => 2-oxoglutarate (module M00010, complete in this genome)
1. Oxaloacetate + Acetyl-CoA => Citrate. Citrate + CoA <=> Acetyl-CoA + H2O + Oxaloacetate (R00351, EC 2.3.3.1, 2.3.3.3, 2.3.3.5). Catalysed by citrate synthase: CKL_0044; citrate (Re)-synthase: CKL_0973.
2. Citrate => Isocitrate. Citrate <=> cis-Aconitate + H2O (R01325, EC 4.2.1.3). Catalysed by aconitate hydratase: CKL_0974. Then: Isocitrate <=> cis-Aconitate + H2O (R01900, EC 4.2.1.3). Catalysed by aconitate hydratase: CKL_0974. Alternatively: Citrate <=> Isocitrate (R01324, EC 4.2.1.3). Catalysed by aconitate hydratase: CKL_0974.
3. Isocitrate => 2-Oxoglutarate. Isocitrate + NADP+ <=> Oxalosuccinate + NADPH + H+ (R01899, EC 1.1.1.42). Catalysed by isocitrate dehydrogenase: idh (CKL_0546). Then: Oxalosuccinate <=> 2-Oxoglutarate + CO2 (R00268, EC 1.1.1.42). Catalysed by isocitrate dehydrogenase: idh. Alternatively: Isocitrate + NADP+ <=> 2-Oxoglutarate + CO2 + NADPH + H+ (R00267, EC 1.1.1.42). Catalysed by isocitrate dehydrogenase: idh.

## Ornithine biosynthesis, glutamate => ornithine (module M00028, complete in this genome)
1. L-Glutamate => N-Acetyl-L-glutamate. Acetyl-CoA + L-Glutamate <=> CoA + N-Acetyl-L-glutamate (R00259, EC 2.3.1.1). Catalysed by glutamate N-acetyltransferase / amino-acid N-acetyltransferase: argJ (CKL_1554).
2. N-Acetyl-L-glutamate => N-Acetyl-L-glutamate 5-phosphate. ATP + N-Acetyl-L-glutamate <=> ADP + N-Acetyl-L-glutamate 5-phosphate (R02649, EC 2.7.2.8). Catalysed by acetylglutamate kinase: argB (CKL_1555).
3. N-Acetyl-L-glutamate 5-phosphate => N-Acetyl-L-glutamate 5-semialdehyde. N-Acetyl-L-glutamate 5-semialdehyde + Orthophosphate + NADP+ <=> N-Acetyl-L-glutamate 5-phosphate + NADPH + H+ (R03443, EC 1.2.1.38). Catalysed by N-acetyl-gamma-glutamyl-phosphate reductase: argC (CKL_1553).
4. N-Acetyl-L-glutamate 5-semialdehyde => N-Acetylornithine. N-Acetylornithine + 2-Oxoglutarate <=> N-Acetyl-L-glutamate 5-semialdehyde + L-Glutamate (R02283, EC 2.6.1.11). Catalysed by acetylornithine/N-succinyldiaminopimelate aminotransferase: argD (CKL_1556).
5. N-Acetylornithine => L-Ornithine. N-Acetylornithine + L-Glutamate <=> L-Ornithine + N-Acetyl-L-glutamate (R02282, EC 2.3.1.35). Catalysed by glutamate N-acetyltransferase / amino-acid N-acetyltransferase: argJ.

## Leucine biosynthesis, 2-oxoisovalerate => 2-oxoisocaproate (module M00432, complete in this genome)
1. 3-Methyl-2-oxobutanoic acid + Acetyl-CoA => alpha-Isopropylmalate. alpha-Isopropylmalate + CoA <=> Acetyl-CoA + 3-Methyl-2-oxobutanoic acid + H2O (R01213, EC 2.3.3.13). Catalysed by 2-isopropylmalate synthase: leuA1 (CKL_0047), leuA2 (CKL_2160).
2. alpha-Isopropylmalate => (2R,3S)-3-Isopropylmalate. alpha-Isopropylmalate <=> 2-Isopropylmaleate + H2O (R03968, EC 4.2.1.33). Catalysed by 3-isopropylmalate/(R)-2-methylmalate dehydratase large subunit: leuC (CKL_2159); 3-isopropylmalate/(R)-2-methylmalate dehydratase small subunit: leuD (CKL_2158). Then: (2R,3S)-3-Isopropylmalate <=> 2-Isopropylmaleate + H2O (R04001, EC 4.2.1.33). Catalysed by 3-isopropylmalate/(R)-2-methylmalate dehydratase large subunit: leuC; 3-isopropylmalate/(R)-2-methylmalate dehydratase small subunit: leuD.
3. (2R,3S)-3-Isopropylmalate => 4-Methyl-2-oxopentanoate. (2R,3S)-3-Isopropylmalate + NAD+ <=> (2S)-2-Isopropyl-3-oxosuccinate + NADH + H+ (R04426, EC 1.1.1.85). Catalysed by 3-isopropylmalate dehydrogenase: leuB (CKL_2157). Then: 4-Methyl-2-oxopentanoate + CO2 <=> (2S)-2-Isopropyl-3-oxosuccinate (R01652). Non-enzymatic.

## Pyruvate oxidation, pyruvate => acetyl-CoA (module M00307, complete in this genome)
1. Pyruvate + Thiamin diphosphate => 2-(alpha-Hydroxyethyl)thiamine diphosphate. Pyruvate + Thiamin diphosphate <=> 2-(alpha-Hydroxyethyl)thiamine diphosphate + CO2 (R00014, EC 2.2.1.6). Catalysed by acetolactate synthase I/II/III large subunit: ilvB1, ilvI, ilvB2; acetolactate synthase I/III small subunit: ilvH.
2. 2-(alpha-Hydroxyethyl)thiamine diphosphate + Enzyme N6-(lipoyl)lysine => [Dihydrolipoyllysine-residue acetyltransferase] S-acetyldihydrolipoyllysine + Thiamin diphosphate. Reaction R03270. No gene is listed for this step.
3. [Dihydrolipoyllysine-residue acetyltransferase] S-acetyldihydrolipoyllysine => Acetyl-CoA + Enzyme N6-(dihydrolipoyl)lysine. Acetyl-CoA + Enzyme N6-(dihydrolipoyl)lysine <=> CoA + [Dihydrolipoyllysine-residue acetyltransferase] S-acetyldihydrolipoyllysine (R02569, EC 2.3.1.12). Catalysed by pyruvate dehydrogenase E2 component (dihydrolipoyllysine-residue acetyltransferase): pdhC (CKL_2269).
- Alternative to steps 1-3: Pyruvate => Acetyl-CoA. Pyruvate + CoA + NAD+ <=> Acetyl-CoA + CO2 + NADH + H+ (R00209, EC 1.2.1.104). Catalysed by dihydrolipoyl dehydrogenase: bfmBC (CKL_1769), lpdA (CKL_2268); pyruvate dehydrogenase E2 component (dihydrolipoyllysine-residue acetyltransferase): pdhC. Alternatively: 2 Reduced ferredoxin + Acetyl-CoA + CO2 + 2 H+ <=> 2 Oxidized ferredoxin + Pyruvate + CoA (R01196, EC 1.2.7.1). Catalysed by pyruvate ferredoxin oxidoreductase alpha subunit: porA (CKL_2997); pyruvate ferredoxin oxidoreductase beta subunit: porB (CKL_2996); pyruvate ferredoxin oxidoreductase delta subunit: porD (CKL_2998); pyruvate ferredoxin oxidoreductase gamma subunit: porC (CKL_2999); pyruvate-ferredoxin/flavodoxin oxidoreductase: CKL_2138, CKL_3337. Alternatively: Pyruvate + CoA + Oxidized flavodoxin <=> Acetyl-CoA + CO2 + Reduced flavodoxin (R10866, EC 1.2.8.1). Catalysed by pyruvate-ferredoxin/flavodoxin oxidoreductase: CKL_2138, CKL_3337.
4. Enzyme N6-(dihydrolipoyl)lysine => Enzyme N6-(lipoyl)lysine. Enzyme N6-(dihydrolipoyl)lysine + NAD+ <=> Enzyme N6-(lipoyl)lysine + NADH + H+ (R07618, EC 1.8.1.4). Catalysed by dihydrolipoyl dehydrogenase: bfmBC, lpdA.

## Isoleucine biosynthesis, pyruvate => 2-oxobutanoate (module M00535, partly present)
1. Pyruvate => (R)-2-Methylmalate. Reaction R07399. No gene is listed for this step.
2. (R)-2-Methylmalate => 2-Methylmaleate. (R)-2-Methylmalate <=> 2-Methylmaleate + H2O (R03896, EC 4.2.1.35). Catalysed by 3-isopropylmalate/(R)-2-methylmalate dehydratase large subunit: leuC; 3-isopropylmalate/(R)-2-methylmalate dehydratase small subunit: leuD.
3. 2-Methylmaleate => D-erythro-3-Methylmalate. 2-Methylmaleate + H2O <=> D-erythro-3-Methylmalate (R03898, EC 4.2.1.35). Catalysed by 3-isopropylmalate/(R)-2-methylmalate dehydratase large subunit: leuC; 3-isopropylmalate/(R)-2-methylmalate dehydratase small subunit: leuD.
4. D-erythro-3-Methylmalate => 2-Oxobutanoate. 2-Oxobutanoate + CO2 + NADH + H+ <=> D-erythro-3-Methylmalate + NAD+ (R00994, EC 1.1.1.85). Catalysed by 3-isopropylmalate dehydrogenase: leuB.

## Further reactions
- L-Aspartate => 4-Phospho-L-aspartate. ATP + L-Aspartate <=> ADP + 4-Phospho-L-aspartate (R00480, EC 2.7.2.4). Catalysed by aspartate kinase: lysC1 (CKL_0607), lysC2 (CKL_1440).
- 4-Phospho-L-aspartate => L-Aspartate 4-semialdehyde. L-Aspartate 4-semialdehyde + Orthophosphate + NADP+ <=> 4-Phospho-L-aspartate + NADPH + H+ (R02291, EC 1.2.1.11). Catalysed by aspartate-semialdehyde dehydrogenase: asd (CKL_3207).
- Links 2-Oxoglutarate + L-Phenylalanine and L-Glutamate + Phenylpyruvate. L-Phenylalanine + 2-Oxoglutarate <=> Phenylpyruvate + L-Glutamate (R00694, EC 2.6.1.1). Catalysed by aspartate aminotransferase: aspC2 (CKL_1451), aspC3 (CKL_1570); aspartate aminotransferase: aspC1 (CKL_0889).
- Links 2-Oxoglutarate + L-Tyrosine and L-Glutamate + 3-(4-Hydroxyphenyl)pyruvate. L-Tyrosine + 2-Oxoglutarate <=> 3-(4-Hydroxyphenyl)pyruvate + L-Glutamate (R00734, EC 2.6.1.1). Catalysed by aspartate aminotransferase: aspC2, aspC3; aspartate aminotransferase: aspC1.
- 2-Oxoglutarate => Succinyl-CoA. 2-Oxoglutarate + CoA + NAD+ <=> Succinyl-CoA + CO2 + NADH + H+ (R08549, EC 1.2.1.105). Catalysed by dihydrolipoyl dehydrogenase: bfmBC, lpdA.
- 2-Oxoadipate => Glutaryl-CoA. 2-Oxoadipate + CoA + NAD+ <=> Glutaryl-CoA + CO2 + NADH + H+ (R01933, EC 1.2.1.-). Catalysed by dihydrolipoyl dehydrogenase: bfmBC, lpdA.
- 2-Oxoadipate <=> L-2-Aminoadipate. L-2-Aminoadipate + 2-Oxoglutarate <=> 2-Oxoadipate + L-Glutamate (R01939, EC 2.6.1.39). Catalysed by 2-aminoadipate transaminase: CKL_0439.
- 3-Methyl-2-oxobutanoic acid => 2-Methylpropanoyl-CoA. 3-Methyl-2-oxobutanoic acid + CoA + NAD+ <=> 2-Methylpropanoyl-CoA + CO2 + NADH + H+ (R01210, EC 1.2.1.25). Catalysed by dihydrolipoyl dehydrogenase: bfmBC, lpdA.
- 2-Oxobutanoate => Propanoyl-CoA. 2 Oxidized ferredoxin + 2-Oxobutanoate + CoA <=> 2 Reduced ferredoxin + Propanoyl-CoA + CO2 + 2 H+ (R01199, EC 1.2.7.1). Catalysed by pyruvate ferredoxin oxidoreductase alpha subunit: porA; pyruvate ferredoxin oxidoreductase beta subunit: porB; pyruvate ferredoxin oxidoreductase delta subunit: porD; pyruvate ferredoxin oxidoreductase gamma subunit: porC.
- 2-Oxobutanoate <=> (S)-2-Aminobutanoate. (S)-2-Aminobutanoate + 2-Oxoglutarate <=> 2-Oxobutanoate + L-Glutamate (R10991, EC 2.6.1.42). Catalysed by branched-chain amino acid aminotransferase: ilvE2, ilvE3.
- (S)-3-Methyl-2-oxopentanoic acid => (S)-2-Methylbutanoyl-CoA. (S)-3-Methyl-2-oxopentanoic acid + CoA + NAD+ <=> (S)-2-Methylbutanoyl-CoA + CO2 + NADH + H+ (R03171, EC 1.2.1.25). Catalysed by dihydrolipoyl dehydrogenase: bfmBC, lpdA.
- Oxaloacetate <=> L-Aspartate. L-Aspartate + 2-Oxoglutarate <=> Oxaloacetate + L-Glutamate (R00355, EC 2.6.1.1). Catalysed by aspartate aminotransferase: aspC2, aspC3; aspartate aminotransferase: aspC1.
- alpha-Isopropylmalate => (2R,3S)-3-Isopropylmalate. (2R,3S)-3-Isopropylmalate <=> alpha-Isopropylmalate (R10170, EC 4.2.1.33). Catalysed by 3-isopropylmalate/(R)-2-methylmalate dehydratase large subunit: leuC; 3-isopropylmalate/(R)-2-methylmalate dehydratase small subunit: leuD.
- (2R,3S)-3-Isopropylmalate => 4-Methyl-2-oxopentanoate. (2R,3S)-3-Isopropylmalate + NAD+ <=> 4-Methyl-2-oxopentanoate + CO2 + NADH + H+ (R10052, EC 1.1.1.85). Catalysed by 3-isopropylmalate dehydrogenase: leuB.
- 4-Methyl-2-oxopentanoate <=> L-Leucine. L-Leucine + 2-Oxoglutarate <=> 4-Methyl-2-oxopentanoate + L-Glutamate (R01090, EC 2.6.1.42). Catalysed by branched-chain amino acid aminotransferase: ilvE2, ilvE3.
- 4-Methyl-2-oxopentanoate => 3-Methylbutanoyl-CoA. 4-Methyl-2-oxopentanoate + CoA + NAD+ <=> 3-Methylbutanoyl-CoA + CO2 + NADH + H+ (R01651, EC 1.2.1.25). Catalysed by dihydrolipoyl dehydrogenase: bfmBC, lpdA.
- L-Alanine <=> Pyruvate. L-Alanine + Glyoxylate <=> Pyruvate + Glycine (R00369, EC 2.6.1.-). Catalysed by 2-aminoadipate transaminase: CKL_0439.
- 2-(2'-Methylthio)ethylmalic acid <=> 3-(2'-Methylthio)ethylmalic acid (R08620, EC 4.2.1.170). Catalysed by 3-isopropylmalate/(R)-2-methylmalate dehydratase large subunit: leuC.
- Links 2-Oxo-5-methylthiopentanoic acid and Homomethionine. 2-Oxo-5-methylthiopentanoic acid + L-Amino acid <=> Homomethionine + 2-Oxo acid (R08622, EC 2.6.1.-). Catalysed by branched-chain amino acid aminotransferase: ilvE2, ilvE3.
- 2-(3'-Methylthio)propylmalic acid <=> 3-(3'-Methylthio)propylmalic acid (R08624, EC 4.2.1.170). Catalysed by 3-isopropylmalate/(R)-2-methylmalate dehydratase large subunit: leuC.
- Links 2-Oxo-6-methylthiohexanoic acid and Dihomomethionine. 2-Oxo-6-methylthiohexanoic acid + L-Amino acid <=> Dihomomethionine + 2-Oxo acid (R08626, EC 2.6.1.-). Catalysed by branched-chain amino acid aminotransferase: ilvE2, ilvE3.
- 2-(4'-Methylthio)butylmalic acid <=> 3-(4'-Methylthio)butylmalic acid (R08628, EC 4.2.1.170). Catalysed by 3-isopropylmalate/(R)-2-methylmalate dehydratase large subunit: leuC.
- 2-(5'-Methylthio)pentylmalic acid <=> 3-(5'-Methylthio)pentylmalic acid (R08634, EC 4.2.1.170). Catalysed by 3-isopropylmalate/(R)-2-methylmalate dehydratase large subunit: leuC.
- 2-(6'-Methylthio)hexylmalic acid <=> 3-(6'-Methylthio)hexylmalic acid (R08641, EC 4.2.1.170). Catalysed by 3-isopropylmalate/(R)-2-methylmalate dehydratase large subunit: leuC.
- 2-(7'-Methylthio)heptylmalic acid <=> 3-(7'-Methylthio)heptylmalic acid (R08645, EC 4.2.1.170). Catalysed by 3-isopropylmalate/(R)-2-methylmalate dehydratase large subunit: leuC.

## Modules complete in this genome
- Valine/isoleucine biosynthesis, pyruvate => valine / 2-oxobutanoate => isoleucine (M00019)
- Ornithine biosynthesis, glutamate => ornithine (M00028)
- Citrate cycle, first carbon oxidation, oxaloacetate => 2-oxoglutarate (M00010)
- Leucine biosynthesis, 2-oxoisovalerate => 2-oxoisocaproate (M00432)
- Pyruvate oxidation, pyruvate => acetyl-CoA (M00307)

## Related pathways
- Citrate cycle (TCA cycle); Arginine biosynthesis; Alanine, aspartate and glutamate metabolism; Glycine, serine and threonine metabolism; Cysteine and methionine metabolism; Valine, leucine and isoleucine biosynthesis; Lysine biosynthesis; Lysine degradation; Pyruvate metabolism; Propanoate metabolism; Methane metabolism
